One subsystem of Path2Models BMID000000142440, a genome-scale metabolic model of Helicobacter pylori Aklavik86: 2 reactions and 2 genes.
The model assigns no subsystems; reactions are grouped by the KEGG pathway of their KEGG reaction, so a group may be only a fragment of its pathway. Arrows are two-way because the pipeline did not curate directions.

1. ATP:D-glucose 6-phosphotransferase, EC 2.7.1.1, 2.7.1.2
   H(+) + beta-D-glucose 6-phosphate(2-) + ADP ⇌ ATP + D-glucopyranose  (intracellular)
   Genes: HPAKL86_05735

2. alpha-D-Glucose 1-phosphate 1,6-phosphomutase, EC 5.4.2.2, 5.4.2.5
   beta-D-glucose 6-phosphate(2-) ⇌ alpha-D-glucose 1-phosphate(2-)  (intracellular)
   Genes: HPAKL86_06770

Subsystem: Streptomycin biosynthesis